Lactobacillus salivarius SMXD51 (Tjmoutinho/Lactobacillus): Glycolysis / Gluconeogenesis
Organism: Ligilactobacillus salivarius SMXD51
22 reactions and 28 genes.
The model file names no subsystems; reactions are grouped by the subsystem or pathway that their identifiers have in BiGG, VMH, KEGG or MetaCyc, so a group may be only a fragment of its pathway.

1. ATP:oxaloacetate carboxy-lyase (transphosphorylating;phosphoenolpyruvate-forming), EC 4.1.1.49
   ATP + Oxaloacetate -> ADP + CO2 + Phosphoenolpyruvate  (cytosol)
   Genes: 1108963_._3_._peg_._1388

2. ITP:oxaloacetate carboxy-lyase (adding ITP; phosphoenolpyruvate-forming), EC 4.1.1.32
   Oxaloacetate + ITP <-> CO2 + Phosphoenolpyruvate + IDP  (cytosol)
   Genes: 1108963_._3_._peg_._1605

3. ATP:pyruvate 2-O-phosphotransferase, EC 2.7.1.40
   ATP + Pyruvate <-> ADP + Phosphoenolpyruvate + H+  (cytosol)
   Genes: 1108963_._3_._peg_._1792

4. 2-phospho-D-glycerate hydro-lyase (phosphoenolpyruvate-forming), EC 4.2.1.11
   2-Phospho-D-glycerate <-> H2O + Phosphoenolpyruvate  (cytosol)
   Genes: 1108963_._3_._peg_._401

5. Salicin 6-phosphate glucohydrolase, EC 3.2.1.86
   H2O + Salicin-6P -> beta-D-Glucose 6-phosphate + Saligenin  (cytosol)
   Genes: 1108963_._3_._peg_._38 or 1108963_._3_._peg_._38

6. beta-D-Glucose 6-phosphate ketol-isomerase, EC 5.3.1.9
   beta-D-Glucose 6-phosphate <-> D-fructose-6-phosphate  (cytosol)
   Genes: 1108963_._3_._peg_._1456

7. ATP:beta-D-glucose 6-phosphotransferase, EC 2.7.1.1, 2.7.1.2
   ATP + beta-D-Glucose <-> ADP + H+ + beta-D-Glucose 6-phosphate  (cytosol)
   Genes: 1108963_._3_._peg_._1544

8. alpha-D-Glucose 6-phosphate ketol-isomerase, EC 5.1.3.15, 5.3.1.9
   D-glucose-6-phosphate <-> beta-D-Glucose 6-phosphate  (cytosol)
   Genes: 1108963_._3_._peg_._1456

9. D-Glyceraldehyde-3-phosphate:NAD+ oxidoreductase(phosphorylating), EC 1.2.1.12, 1.2.1.59
   NAD + Phosphate + Glyceraldehyde3-phosphate <-> NADH + H+ + 1,3-Bisphospho-D-glycerate  (cytosol)
   Genes: 1108963_._3_._peg_._404

10. ATP:3-phospho-D-glycerate 1-phosphotransferase, EC 2.7.2.3
   ATP + 3-Phosphoglycerate <-> ADP + 1,3-Bisphospho-D-glycerate  (cytosol)
   Genes: 1108963_._3_._peg_._403

11. 3-phospho-D-glycerate 1,2-phosphomutase, EC 5.4.2.1, 5.4.2.4
   H+ + 1,3-Bisphospho-D-glycerate <-> DPG  (cytosol)
   Genes: 1108963_._3_._peg_._415

12. GTP:oxaloacetate carboxy-lyase (adding GTP;phosphoenolpyruvate-forming), EC 4.1.1.32
   Oxaloacetate + GTP -> CO2 + GDP + Phosphoenolpyruvate  (cytosol)
   Genes: 1108963_._3_._peg_._1605

13. (S)-Lactate:NAD+ oxidoreductase, EC 1.1.1.27
   NAD + L-Lactate <-> NADH + Pyruvate + H+  (cytosol)
   Genes: (1108963_._3_._peg_._1144 or 1108963_._3_._peg_._1372 or 1108963_._3_._peg_._1644) or (1108963_._3_._peg_._1144 or 1108963_._3_._peg_._1372 or 1108963_._3_._peg_._1644)

14. pyruvate:thiamin diphosphate acetaldehydetransferase (decarboxylating), EC 1.2.4.1, 2.2.1.6, 4.1.1.1
   Pyruvate + TPP + H+ -> CO2 + 2-Hydroxyethyl-ThPP  (cytosol)
   Genes: 1108963_._3_._peg_._953 or (1108963_._3_._peg_._920 and 1108963_._3_._peg_._921)

15. 2-(alpha-Hydroxyethyl)thiamine diphosphate:lipoamide, EC 1.2.4.1
   Lipoamide + 2-Hydroxyethyl-ThPP <-> TPP + S-Acetyldihydrolipoamide  (cytosol)
   Genes: 1108963_._3_._peg_._920 and 1108963_._3_._peg_._921

16. acetyl-CoA:enzyme N6-(dihydrolipoyl)lysine S-acetyltransferase, EC 2.3.1.12
   Acetyl-CoA + Dihydrolipoamide <-> CoA + S-Acetyldihydrolipoamide  (cytosol)
   Genes: 1108963_._3_._peg_._922

17. D-glyceraldehyde-3-phosphate aldose-ketose-isomerase, EC 5.3.1.1
   Glyceraldehyde3-phosphate <-> Glycerone-phosphate  (cytosol)
   Genes: 1108963_._3_._peg_._402

18. Arbutin 6-phosphate glucohydrolase, EC 3.2.1.86
   H2O + Arbutin-6P -> Quinol + beta-D-Glucose 6-phosphate  (cytosol)
   Genes: 1108963_._3_._peg_._38 or 1108963_._3_._peg_._38

19. 2-Phospho-D-glycerate 2,3-phosphomutase, EC 5.4.2.1, 5.4.2.11, 5.4.2.12
   2-Phospho-D-glycerate <-> 3-Phosphoglycerate  (cytosol)
   Genes: 1108963_._3_._peg_._1054 or 1108963_._3_._peg_._1242 or 1108963_._3_._peg_._1255 or 1108963_._3_._peg_._480

20. Ethanol:NAD+ oxidoreductase, EC 1.1.1.1, 1.1.1.71
   NAD + Ethanol <-> NADH + H+ + Acetaldehyde  (cytosol)
   Genes: (1108963_._3_._peg_._1888 or 1108963_._3_._peg_._212 or 1108963_._3_._peg_._49) or (1108963_._3_._peg_._1888 or 1108963_._3_._peg_._212 or 1108963_._3_._peg_._49)

21. alpha-D-Glucose 1-phosphate 1,6-phosphomutase, EC 5.4.2.2, 5.4.2.5
   Glucose-1-phosphate <-> D-glucose-6-phosphate  (cytosol)
   Genes: 1108963_._3_._peg_._508

22. D-glucose 1-epimerase, EC 5.1.3.3
   D-Glucose <-> beta-D-Glucose  (cytosol)
   Genes: 1108963_._3_._peg_._1250 or 1108963_._3_._peg_._510

Genes: 1108963_._3_._peg_._1388, 1108963_._3_._peg_._920, 1108963_._3_._peg_._921, 1108963_._3_._peg_._1605, 1108963_._3_._peg_._1792, 1108963_._3_._peg_._38, 1108963_._3_._peg_._404, 1108963_._3_._peg_._1456, 1108963_._3_._peg_._1144, 1108963_._3_._peg_._1372, 1108963_._3_._peg_._1644, 1108963_._3_._peg_._402, 1108963_._3_._peg_._922, 1108963_._3_._peg_._1544, 1108963_._3_._peg_._403, 1108963_._3_._peg_._1054, 1108963_._3_._peg_._1242, 1108963_._3_._peg_._1255, 1108963_._3_._peg_._480, 1108963_._3_._peg_._1888, 1108963_._3_._peg_._212, 1108963_._3_._peg_._49, 1108963_._3_._peg_._953, 1108963_._3_._peg_._401, 1108963_._3_._peg_._415, 1108963_._3_._peg_._508, 1108963_._3_._peg_._1250, 1108963_._3_._peg_._510